One subsystem of Recon 2.2 (macsbio/efmviz), a genome-scale metabolic model of an organism or community that the file does not name: 174 reactions and 43 genes.

reaction | equation | compartment | EC | gene rule | PMID
cholesterol 25-hydroxylase | cholesterol => 25-hydroxycholesterol | endoplasmic reticulum | - | HGNC:1907 | -
oxysterol 7alpha-hydroxylase | 25-hydroxycholesterol => 7alpha,25-dihydroxycholesterol | endoplasmic reticulum | 1.14.13.100 | HGNC:2596 and HGNC:9208 | -
Cholest-5-ene-3beta,7alpha-diol:NAD+ 3-oxidoreductase Bile acid biosynthesis EC:1.1.1.181 | 25-hydroxycholesterol => 7alpha-hydroxycholest-4-en-3-one | endoplasmic reticulum | 1.1.1.181 | HGNC:18324 | -
sterol 12-alpha-hydroxylase | 7alpha-hydroxycholest-4-en-3-one => 7alpha,12alpha-dihydroxycholest-4-en-3-one | endoplasmic reticulum | 1.14.13.95 | HGNC:2653 | -
Active transport | 7alpha,12alpha-dihydroxycholest-4-en-3-one [endoplasmic reticulum] => 7alpha,12alpha-dihydroxycholest-4-en-3-one [cytoplasm] | several | - | - | -
aldo-keto reductase family 1, member D1 (delta 4-3-ketosteroid-5-beta-reductase) | 7alpha,12alpha-dihydroxycholest-4-en-3-one => 7alpha,12alpha-dihydroxy-5beta-cholestan-3-one | cytoplasm | 1.3.99.6 | HGNC:388 | -
aldo-keto reductase family 1, member C4 (chlordecone reductase; 3-alpha hydroxysteroid dehydrogenase, type I; dihydrodiol dehydrogenase 4) | 7alpha,12alpha-dihydroxy-5beta-cholestan-3-one => 5beta-cholestane-3alpha,7alpha,12alpha-triol | cytoplasm | 1.1.1.50 | HGNC:387 | -
5beta-Cholestane-3alpha,7alpha,12alpha-triol,NADPH:oxygen oxidoreductase (26-hydroxylating) Bile acid biosynthesis EC:1.14.13.15 | 5beta-cholestane-3alpha,7alpha,12alpha-triol => 5beta-cholestane-3alpha,7alpha,12alpha,26-tetrol | cytoplasm | 1.14.13.15 | - | -
RE2625 | 5beta-cholestane-3alpha,7alpha,12alpha,26-tetrol => 3alpha,7alpha,12alpha-trihydroxy-5beta-cholestan-26-al | cytoplasm | - | - | -
RE2626 | 3alpha,7alpha,12alpha-trihydroxy-5beta-cholestan-26-al => 3alpha,7alpha,12alpha-trihydroxy-5beta-cholestan-26-oic acid | cytoplasm | - | - | -
RE3346 | 3alpha,7alpha,12alpha-trihydroxy-5beta-cholestan-26-oic acid => 3alpha,7alpha,12alpha-trihydroxy-5beta-cholestan-26-al | cytoplasm | 1.2.1.3 | HGNC:405 or HGNC:412 | -
RE2625 | 3alpha,7alpha,12alpha-trihydroxy-5beta-cholestan-26-al => 5beta-cholestane-3alpha,7alpha,12alpha,26-tetrol | cytoplasm | - | - | -
RE3251 | 5beta-cholestane-3alpha,7alpha,12alpha,26-tetrol => 5beta-cholestane-3alpha,7alpha,12alpha,27,27-pentaol | cytoplasm | - | - | -
RE3252 | 5beta-cholestane-3alpha,7alpha,12alpha,27,27-pentaol => 3alpha,7alpha,12alpha-trihydroxy-5beta-cholestan-26-al | cytoplasm | - | - | -
RE3252 | 3alpha,7alpha,12alpha-trihydroxy-5beta-cholestan-26-al => 5beta-cholestane-3alpha,7alpha,12alpha,27,27-pentaol | cytoplasm | - | - | -
RE3346 | 3alpha,7alpha,12alpha-trihydroxy-5beta-cholestan-26-al => 3alpha,7alpha,12alpha-trihydroxy-5beta-cholestan-26-oic acid | cytoplasm | 1.2.1.3 | HGNC:405 or HGNC:412 | -
RE2626 | 3alpha,7alpha,12alpha-trihydroxy-5beta-cholestan-26-oic acid => 3alpha,7alpha,12alpha-trihydroxy-5beta-cholestan-26-al | cytoplasm | - | - | -
5beta-Cholestane-3alpha,7alpha,12alpha-triol,NADPH:oxygen oxidoreductase (26-hydroxylating) Bile acid biosynthesis EC:1.14.13.15 | 5beta-cholestane-3alpha,7alpha,12alpha,26-tetrol => 5beta-cholestane-3alpha,7alpha,12alpha-triol | cytoplasm | 1.14.13.15 | - | -
3alpha,7alpha,12alpha-Trihydroxy-5beta-cholestane:NADP+ oxidoreductase (B-specific); 3alpha,7alpha,12alpha-Trihydroxy-5beta-cholestane:NADP+ oxidoreductase Bile acid biosynthesis EC:1.1.1.50 | 5beta-cholestane-3alpha,7alpha,12alpha-triol => 7alpha,12alpha-dihydroxy-5beta-cholestan-3-one | cytoplasm | 1.1.1.50 | HGNC:387 | -
3alpha,7alpha,12alpha-Trihydroxy-5beta-cholestane:NADP+ oxidoreductase (B-specific); 3alpha,7alpha,12alpha-Trihydroxy-5beta-cholestane:NADP+ oxidoreductase Bile acid biosynthesis EC:1.1.1.50 | 7alpha,12alpha-dihydroxy-5beta-cholestan-3-one => 5beta-cholestane-3alpha,7alpha,12alpha-triol | cytoplasm | 1.1.1.50 | HGNC:387 | -
RE1806 | 5beta-cholestane-3alpha,7alpha,12alpha-triol => 5beta-cholestane-3alpha,7alpha,12alpha,25-tetrol | cytoplasm | 1.14.13.67 | - | -
RE1809 | 5beta-cholestane-3alpha,7alpha,12alpha,25-tetrol => 5beta-cholestane-3alpha,7alpha,12alpha,23,25-pentol | cytoplasm | 1.14.13.67 | - | -
RE1811 | 5beta-cholestane-3alpha,7alpha,12alpha,25-tetrol => 5beta-cholestane-3alpha,7alpha,12alpha,24R,25-pentol | cytoplasm | 1.14.13.67 | - | -
RE1812 | 5beta-cholestane-3alpha,7alpha,12alpha,25-tetrol => 5beta-cholestane-3alpha,7alpha,12alpha,25,27-pentol | cytoplasm | 1.14.13.67 | - | -
sterol 12-alpha-hydroxylase (nadh) | 7alpha-hydroxycholest-4-en-3-one => 7alpha,12alpha-dihydroxycholest-4-en-3-one | endoplasmic reticulum | - | HGNC:2653 | -
Cholest-5-ene-3beta,7alpha-diol:NAD+ 3-oxidoreductase Bile acid biosynthesis EC:1.1.1.181 | 7alpha-hydroxycholest-4-en-3-one => 25-hydroxycholesterol | endoplasmic reticulum | 1.1.1.181 | HGNC:18324 | -
RE1796 | 7alpha-hydroxycholest-4-en-3-one => 20-hydroxycholesterol | endoplasmic reticulum | 5.3.3.1 | HGNC:18324 | -
hydroxy-delta-5-steroid dehydrogenase, 3 beta- and steroid delta-isomerase 7 | 20-hydroxycholesterol => 7alpha-hydroxycholest-4-en-3-one | endoplasmic reticulum | 1.1.1.181 | HGNC:18324 | -
RE2814 | 7alpha-hydroxycholest-4-en-3-one => 26-hydroxycholesterol | endoplasmic reticulum | - | - | -
oxysterol 7alpha-hydroxylase | 26-hydroxycholesterol => 7alpha,26-dihydroxycholesterol | endoplasmic reticulum | 1.14.13.17 | HGNC:2596 and HGNC:9208 | -
RE2814 | 26-hydroxycholesterol => 7alpha-hydroxycholest-4-en-3-one | endoplasmic reticulum | - | - | -
RE1796 | 20-hydroxycholesterol => 7alpha-hydroxycholest-4-en-3-one | endoplasmic reticulum | 5.3.3.1 | HGNC:18324 | -
5-beta-cholestane-3-alpha,7-alpha,12-alpha-triol 27-hydroxylase | 5beta-cholestane-3alpha,7alpha,12alpha-triol => 5beta-cholestane-3alpha,7alpha,12alpha,26-tetrol | mitochondrion | 1.14.13.15 | HGNC:2605 | -
5-beta-cholestane-3-alpha,7-alpha,12-alpha-triol 27-hydroxylase | 5beta-cholestane-3alpha,7alpha,12alpha,26-tetrol => 3alpha,7alpha,12alpha-trihydroxy-5beta-cholestan-26-al | mitochondrion | 1.14.13.15 | HGNC:2605 | -
5-beta-cholestane-3-alpha,7-alpha,12-alpha-triol 27-hydroxylase | 3alpha,7alpha,12alpha-trihydroxy-5beta-cholestan-26-al => 3alpha,7alpha,12alpha-trihydroxy-5beta-cholestan-26-oic acid | mitochondrion | 1.14.13.15 | HGNC:2605 | -
RE3346 | 3alpha,7alpha,12alpha-trihydroxy-5beta-cholestan-26-oic acid => 3alpha,7alpha,12alpha-trihydroxy-5beta-cholestan-26-al | mitochondrion | 1.2.1.3 | HGNC:404 or HGNC:407 or HGNC:877 | -
RE2626 | 3alpha,7alpha,12alpha-trihydroxy-5beta-cholestan-26-al => 3alpha,7alpha,12alpha-trihydroxy-5beta-cholestan-26-oic acid | mitochondrion | - | HGNC:2605 | -
RE2626 | 3alpha,7alpha,12alpha-trihydroxy-5beta-cholestan-26-oic acid => 3alpha,7alpha,12alpha-trihydroxy-5beta-cholestan-26-al | mitochondrion | - | HGNC:2605 | -
RE2625 | 3alpha,7alpha,12alpha-trihydroxy-5beta-cholestan-26-al => 5beta-cholestane-3alpha,7alpha,12alpha,26-tetrol | mitochondrion | - | HGNC:2605 | -
RE2625 | 5beta-cholestane-3alpha,7alpha,12alpha,26-tetrol => 3alpha,7alpha,12alpha-trihydroxy-5beta-cholestan-26-al | mitochondrion | - | HGNC:2605 | -
RE3251 | 5beta-cholestane-3alpha,7alpha,12alpha,26-tetrol => 5beta-cholestane-3alpha,7alpha,12alpha,27,27-pentaol | mitochondrion | - | HGNC:2605 | -
Cytochrome P450 27 | cholesterol => 26-hydroxycholesterol | mitochondrion | 1.14.13.15 | HGNC:2605 | -
RE1827 | 26-hydroxycholesterol => 3beta-hydroxy-5-cholestenal | mitochondrion | - | HGNC:2605 | -
RE1830 | 3beta-hydroxy-5-cholestenal => 3beta-hydroxy-5-cholestene-27-oate | mitochondrion | - | HGNC:2605 | -
RE1828 | 3beta-hydroxy-5-cholestene-27-oate => 3beta,7alpha-dihydroxy-5-cholestenoate | mitochondrion | - | HGNC:2605 | -
RE1829 | 3beta,7alpha-dihydroxy-5-cholestenoate => 7alpha-hydroxy-3-oxo-4-cholestenoic acid anion | mitochondrion | - | HGNC:2605 | -
RE1829 | 7alpha-hydroxy-3-oxo-4-cholestenoic acid anion => 3beta,7alpha-dihydroxy-5-cholestenoate | mitochondrion | - | HGNC:2605 | -
RE1830 | 3beta-hydroxy-5-cholestene-27-oate => 3beta-hydroxy-5-cholestenal | mitochondrion | - | HGNC:2605 | -
RE1827 | 3beta-hydroxy-5-cholestenal => 26-hydroxycholesterol | mitochondrion | - | HGNC:2605 | -
RE2814 | 26-hydroxycholesterol => 7alpha-hydroxycholest-4-en-3-one | mitochondrion | - | - | -
RE1810 | 7alpha-hydroxycholest-4-en-3-one => 5beta-cholestane-3alpha,7alpha-diol | mitochondrion | 1.1.1.50 | - | -
5-beta-cytochrome P450, family 27, subfamily A, polypeptide 1 | 5beta-cholestane-3alpha,7alpha-diol => 5beta-cholestane-3alpha,7alpha,26-triol | mitochondrion | 1.14.13.15 | HGNC:2605 | -
5-beta-cytochrome P450, family 27, subfamily A, polypeptide 1 | 5beta-cholestane-3alpha,7alpha,26-triol => 3alpha,7alpha-dihydroxy-5beta-cholestan-26-al | mitochondrion | 1.14.13.15 | HGNC:2605 | -
Cytochrome P450 27 | 3alpha,7alpha-dihydroxy-5beta-cholestan-26-al => 3alpha,7alpha-dihydroxy-5beta-cholestan-26-oic acid | mitochondrion | 1.14.13.15 | HGNC:2605 | -
RE1807 | 3alpha,7alpha-dihydroxy-5beta-cholestan-26-oic acid => 3alpha,7alpha-dihydroxy-5beta-cholestan-26-al | mitochondrion | - | HGNC:2605 | -
RE1807 | 3alpha,7alpha-dihydroxy-5beta-cholestan-26-al => 3alpha,7alpha-dihydroxy-5beta-cholestan-26-oic acid | mitochondrion | - | HGNC:2605 | -
RE1804 | 3alpha,7alpha-dihydroxy-5beta-cholestan-26-al => 5beta-cholestane-3alpha,7alpha,26-triol | mitochondrion | - | HGNC:2605 | -
RE1804 | 5beta-cholestane-3alpha,7alpha,26-triol => 3alpha,7alpha-dihydroxy-5beta-cholestan-26-al | mitochondrion | - | HGNC:2605 | -
RE1826 | 5beta-cholestane-3alpha,7alpha-diol => 5beta-cholestane-3alpha,7alpha,27-triol | mitochondrion | - | HGNC:2605 | -
RE1796 | 7alpha-hydroxycholest-4-en-3-one => 20-hydroxycholesterol | mitochondrion | 5.3.3.1 | HGNC:5217 or HGNC:5218 | -
RE1796 | 20-hydroxycholesterol => 7alpha-hydroxycholest-4-en-3-one | mitochondrion | 5.3.3.1 | HGNC:5217 or HGNC:5218 | -
RE2814 | 7alpha-hydroxycholest-4-en-3-one => 26-hydroxycholesterol | mitochondrion | - | - | -
cytochrome P450, family 46, subfamily A, polypeptide 1 | cholesterol => (24S)-24-hydroxycholesterol | endoplasmic reticulum | 1.14.13.98 | HGNC:2615 and HGNC:9208 | -
oxysterol 7-alpha-hydroxylase | (24S)-24-hydroxycholesterol => (24S)-7alpha,24-dihydroxycholesterol | endoplasmic reticulum | 1.14.13.99 | HGNC:2615 and HGNC:9208 | -
cytochrome P450, family 7, subfamily A, polypeptide 1 | cholesterol => 20-hydroxycholesterol | endoplasmic reticulum | 1.14.13.17 | HGNC:2651 | -
Very-long-chain-fatty-acid-CoA ligase | 3alpha,7alpha-dihydroxy-5beta-cholestan-26-oic acid => 3alpha,7alpha-dihydroxy-5beta-cholestan-26-oyl-CoA | peroxisome | 6.2.1.7 | HGNC:10996 or HGNC:10999 | -
alpha-methylacyl-CoA racemase (reductase) | 3alpha,7alpha-dihydroxy-5beta-cholestan-26-oyl-CoA => 3alpha,7alpha-dihydroxy-5beta-cholest-24-enoyl-CoA | peroxisome | 5.1.99.4 | HGNC:451 | -
acyl-Coenzyme A oxidase 2, branched chain | 3alpha,7alpha-dihydroxy-5beta-cholest-24-enoyl-CoA => 3alpha,7alpha,24-trihydroxy-5beta-cholestan-26-oyl-CoA | peroxisome | 1.3.3.6 | HGNC:120 | -
hydroxysteroid (17-beta) dehydrogenase 4 | 3alpha,7alpha-dihydroxy-5beta-cholest-24-enoyl-CoA => 3alpha,7alpha-dihydroxy-24-oxo-5beta-cholestan-26-oyl-CoA | peroxisome | - | HGNC:5213 | -
peroxisomal thiolase 2 | 3alpha,7alpha-dihydroxy-24-oxo-5beta-cholestan-26-oyl-CoA => chenodeoxycholoyl-CoA + propionyl-CoA(4-) | peroxisome | - | HGNC:10606 | -
bile acid Coenzyme A: amino acid N-acyltransferase | chenodeoxycholoyl-CoA + glycine => glycochenodeoxycholate | peroxisome | 2.3.1.65 | HGNC:932 | -
Propanoyl-CoA:acetyl-CoA C-acyltransferase Bile acid biosynthesis EC:2.3.1.16 | chenodeoxycholoyl-CoA + propionyl-CoA(4-) => 3alpha,7alpha-dihydroxy-5beta-cholestan-26-oyl-CoA | peroxisome | 2.3.1.16 | HGNC:82 | -
RE1835 | chenodeoxycholoyl-CoA => chenodeoxycholate | peroxisome | 3.1.2.2 | HGNC:15919 or HGNC:19748 or HGNC:932 | -
RE1835 | chenodeoxycholate => chenodeoxycholoyl-CoA | peroxisome | 3.1.2.2 | HGNC:15919 or HGNC:19748 or HGNC:932 | -
RE1845 | chenodeoxycholoyl-CoA + taurine => taurochenodeoxycholate | peroxisome | 2.3.1.65 | - | -
RE1845 | taurochenodeoxycholate => chenodeoxycholoyl-CoA + taurine | peroxisome | 2.3.1.65 | - | -
bile acid Coenzyme A: amino acid N-acyltransferase | choloyl-CoA(4-) + taurine => taurocholate | peroxisome | 2.3.1.65 | HGNC:932 | -
RE1846 | deoxycholoyl-CoA(4-) + taurine => taurodeoxycholate | peroxisome | 2.3.1.65 | HGNC:932 | -
RE1846 | taurodeoxycholate => deoxycholoyl-CoA(4-) + taurine | peroxisome | 2.3.1.65 | HGNC:932 | -
RE2637 | lithocholate + taurine => taurolithocholate | peroxisome | 2.3.1.65 | HGNC:932 | -
RE2637 | taurolithocholate => lithocholate + taurine | peroxisome | 2.3.1.65 | HGNC:932 | -
RE2638 | lithocholate + glycine => glycolithocholate | peroxisome | 2.3.1.65 | HGNC:932 | -
RE2638 | glycolithocholate => lithocholate + glycine | peroxisome | 2.3.1.65 | HGNC:932 | -
bile acid Coenzyme A: amino acid N-acyltransferase | choloyl-CoA(4-) + glycine => glycocholate | peroxisome | 2.3.1.65 | HGNC:932 | -
RE2649 | propionyl-CoA(4-) => propionate | peroxisome | 3.1.2.2 | HGNC:15919 or HGNC:19748 or HGNC:932 | -
RE2649 | propionate => propionyl-CoA(4-) | peroxisome | 3.1.2.2 | HGNC:15919 or HGNC:19748 or HGNC:932 | -
Very-long-chain-fatty-acid-CoA ligase | 3alpha,7alpha-dihydroxy-5beta-cholestan-26-oic acid => 3alpha,7alpha-dihydroxy-5beta-cholestan-26-oyl-CoA | endoplasmic reticulum | 6.2.1.7 | HGNC:10996 or HGNC:10999 | -
alpha-methylacyl-CoA racemase (reductase) | 3alpha,7alpha-dihydroxy-5beta-cholestan-26-oyl-CoA => 3alpha,7alpha-dihydroxy-5beta-cholest-24-enoyl-CoA | endoplasmic reticulum | 5.1.99.4 | HGNC:451 | -
Very-long-chain-fatty-acid-CoA ligase | 3alpha,7alpha,12alpha-trihydroxy-5beta-cholestan-26-oic acid => (25R)-3alpha,7alpha,12alpha-trihydroxy-5beta-cholestan-26-oyl-CoA(4-) | peroxisome | 6.2.1.7 | HGNC:10996 | -
alpha-methylacyl-CoA racemase | (25R)-3alpha,7alpha,12alpha-trihydroxy-5beta-cholestan-26-oyl-CoA(4-) => (25S)-3alpha,7alpha,12alpha-trihydroxy-5beta-cholestanoyl-CoA | peroxisome | 5.1.99.4 | HGNC:451 | -
acyl-Coenzyme A oxidase 2, branched chain | (25S)-3alpha,7alpha,12alpha-trihydroxy-5beta-cholestanoyl-CoA => 3alpha,7alpha,12alpha-trihydroxy-5beta-cholest-24-en-26-oyl-CoA | peroxisome | 1.3.3.6 | HGNC:120 | -
hydroxysteroid (17-beta) dehydrogenase 4 | 3alpha,7alpha,12alpha-trihydroxy-5beta-cholest-24-en-26-oyl-CoA => 3alpha,7alpha,12alpha-trihydroxy-24-oxo-5beta-cholestan-26-oyl-CoA(4-) | peroxisome | - | HGNC:5213 | -
peroxisomal thiolase 2 | 3alpha,7alpha,12alpha-trihydroxy-24-oxo-5beta-cholestan-26-oyl-CoA(4-) => choloyl-CoA(4-) + propionyl-CoA(4-) | peroxisome | 2.3.1.176 | HGNC:10606 | -
RE1834 | choloyl-CoA(4-) => Cholate c | peroxisome | 3.1.2.2 | HGNC:15919 or HGNC:19748 or HGNC:932 | -
RE1834 | Cholate c => choloyl-CoA(4-) | peroxisome | 3.1.2.2 | HGNC:15919 or HGNC:19748 or HGNC:932 | -
(24R,25R)-3alpha,7alpha,12alpha,24-tetrahydroxy-5beta-cholestanoyl- CoA hydro-lyase Bile acid biosynthesis EC:4.2.1.107 | 3alpha,7alpha,12alpha-trihydroxy-5beta-cholest-24-en-26-oyl-CoA => 3alpha,7alpha,12alpha,24-tetrahydroxy-5beta-cholestan-26-oyl-CoA | peroxisome | 4.2.1.107 | HGNC:5213 | -
hydroxysteroid (17-beta) dehydrogenase 4  Bile acid biosynthesis EC:1.1.1.35 | 3alpha,7alpha,12alpha,24-tetrahydroxy-5beta-cholestan-26-oyl-CoA => 3alpha,7alpha,12alpha-trihydroxy-24-oxo-5beta-cholestan-26-oyl-CoA(4-) | peroxisome | 1.1.1.35 | HGNC:5213 | -
acyl-Coenzyme A dehydrogenase family, member 9  Bile acid biosynthesis EC:1.3.3.6 | (25R)-3alpha,7alpha,12alpha-trihydroxy-5beta-cholestan-26-oyl-CoA(4-) => 3alpha,7alpha,12alpha-trihydroxy-5beta-cholest-24-en-26-oyl-CoA | peroxisome | 1.3.3.6 | HGNC:121 or HGNC:119 | -
Xanthosine-5-phosphate:ammonia ligase (AMP-forming) Purine metabolism EC:6.3.4.1 | 5'-xanthylate(2-) => | cytoplasm | 6.3.4.1 | HGNC:4378 | -
Cholate:CoA ligase (AMP-forming) Bile acid biosynthesis EC:6.2.1.7 | Cholate c => choloyl-CoA(4-) | endoplasmic reticulum | 6.2.1.7 | HGNC:10999 | -
5beta-Cholestane-3alpha,7alpha,12alpha,26-tetraol:NAD+ 26-oxidoreductase Bile acid biosynthesis EC:1.1.1.161 | 3alpha,7alpha-dihydroxy-5beta-cholest-24-enoyl-CoA => 3alpha,7alpha,12alpha-trihydroxy-5beta-cholestan-26-al | cytoplasm | 1.1.1.161 | - | -
Chenodeoxycholate:CoA ligase (AMP-forming) Bile acid biosynthesis EC:6.2.1.7 | chenodeoxycholate => chenodeoxycholoyl-CoA | endoplasmic reticulum | 6.2.1.7 | HGNC:10999 | -
RE1806 | 5beta-cholestane-3alpha,7alpha,12alpha-triol => 5beta-cholestane-3alpha,7alpha,12alpha,25-tetrol | endoplasmic reticulum | 1.14.13.67 | HGNC:2640 and HGNC:9208 | -
RE1808 | 5beta-cholestane-3alpha,7alpha,12alpha,25-tetrol => 5beta-cholestane-3alpha,7alpha,12alpha,24S,25-pentol | endoplasmic reticulum | - | - | -
RE2633 | 5beta-cholestane-3alpha,7alpha,12alpha,24S,25-pentol => 3alpha,7alpha,12alpha,25-tetrahydroxy-5beta-cholestane-24-one | endoplasmic reticulum | - | HGNC:2640 and HGNC:9208 | -
RE2633 | 3alpha,7alpha,12alpha,25-tetrahydroxy-5beta-cholestane-24-one => 5beta-cholestane-3alpha,7alpha,12alpha,24S,25-pentol | endoplasmic reticulum | - | HGNC:2640 and HGNC:9208 | -
RE1809 | 5beta-cholestane-3alpha,7alpha,12alpha,25-tetrol => 5beta-cholestane-3alpha,7alpha,12alpha,23,25-pentol | endoplasmic reticulum | 1.14.13.67 | HGNC:2640 and HGNC:9208 | -
RE1811 | 5beta-cholestane-3alpha,7alpha,12alpha,25-tetrol => 5beta-cholestane-3alpha,7alpha,12alpha,24R,25-pentol | endoplasmic reticulum | 1.14.13.67 | HGNC:2640 and HGNC:9208 | -
RE1812 | 5beta-cholestane-3alpha,7alpha,12alpha,25-tetrol => 5beta-cholestane-3alpha,7alpha,12alpha,25,27-pentol | endoplasmic reticulum | 1.14.13.67 | HGNC:2640 and HGNC:9208 | -
RE1836 | 3alpha,7alpha-dihydroxy-5beta-cholestan-26-oyl-CoA => chenodeoxycholoyl-CoA + propionyl-CoA(4-) | cytoplasm | 2.3.1.154 | - | -
glycine N-choloyltransferase EC:2.3.1.65 | chenodeoxycholoyl-CoA + glycine => glycochenodeoxycholate | cytoplasm | - | HGNC:932 | -
glycine N-choloyltransferase EC:2.3.1.65 | glycochenodeoxycholate => chenodeoxycholoyl-CoA + glycine | cytoplasm | - | HGNC:932 | -
RE1835 | chenodeoxycholoyl-CoA => chenodeoxycholate | cytoplasm | 3.1.2.2 | HGNC:33128 or HGNC:33159 or HGNC:932 | -
Chenodeoxycholate:CoA ligase (AMP-forming) Bile acid biosynthesis EC:6.2.1.7 | chenodeoxycholate => chenodeoxycholoyl-CoA | cytoplasm | 6.2.1.7 | HGNC:10999 | -
RE1845 | chenodeoxycholoyl-CoA + taurine => taurochenodeoxycholate | cytoplasm | 2.3.1.65 | HGNC:932 | -
RE1845 | taurochenodeoxycholate => chenodeoxycholoyl-CoA + taurine | cytoplasm | 2.3.1.65 | HGNC:932 | -
Choloyl-CoA:glycine N-choloyltransferase Bile acid biosynthesis / Taurine and hypotaurine metabolism EC:2.3.1.65 | choloyl-CoA(4-) + taurine => taurocholate | cytoplasm | 2.3.1.65 | HGNC:932 | -
Choloyl-CoA:glycine N-choloyltransferase Bile acid biosynthesis / Taurine and hypotaurine metabolism EC:2.3.1.65 | taurocholate => choloyl-CoA(4-) + taurine | cytoplasm | 2.3.1.65 | HGNC:932 | -
Choloyl-CoA:glycine N-choloyltransferase Bile acid biosynthesis / Taurine and hypotaurine metabolism EC:2.3.1.65 | choloyl-CoA(4-) + glycine => glycocholate | cytoplasm | 2.3.1.65 | HGNC:932 | -
Choloyl-CoA:glycine N-choloyltransferase Bile acid biosynthesis / Taurine and hypotaurine metabolism EC:2.3.1.65 | glycocholate => choloyl-CoA(4-) + glycine | cytoplasm | 2.3.1.65 | HGNC:932 | -
RE1834 | choloyl-CoA(4-) => Cholate c | cytoplasm | 3.1.2.2 | HGNC:15919 or HGNC:33128 or HGNC:33159 or HGNC:932 | -
RE2112 | Cholate c => deoxycholate | cytoplasm | - | - | -
RE2635 | deoxycholate => deoxycholoyl-CoA(4-) | cytoplasm | 6.2.1.7 | - | -
RE1846 | deoxycholoyl-CoA(4-) + taurine => taurodeoxycholate | cytoplasm | 2.3.1.65 | HGNC:932 | -
RE1846 | taurodeoxycholate => deoxycholoyl-CoA(4-) + taurine | cytoplasm | 2.3.1.65 | HGNC:932 | -
RE2635 | deoxycholoyl-CoA(4-) => deoxycholate | cytoplasm | 6.2.1.7 | - | -
RE2637 | lithocholate + taurine => taurolithocholate | cytoplasm | 2.3.1.65 | HGNC:932 | -
RE2637 | taurolithocholate => lithocholate + taurine | cytoplasm | 2.3.1.65 | HGNC:932 | -
RE2636 | lithocholate => deoxycholate | cytoplasm | - | - | -
RE2638 | lithocholate + glycine => glycolithocholate | cytoplasm | 2.3.1.65 | HGNC:932 | -
RE2638 | glycolithocholate => lithocholate + glycine | cytoplasm | 2.3.1.65 | HGNC:932 | -
RE2649 | propionyl-CoA(4-) => propionate | cytoplasm | 3.1.2.2 | HGNC:33128 or HGNC:33159 or HGNC:932 | -
RE2649 | propionate => propionyl-CoA(4-) | cytoplasm | 3.1.2.2 | HGNC:33128 or HGNC:33159 or HGNC:932 | -
RE1836 | 3alpha,7alpha-dihydroxy-5beta-cholestan-26-oyl-CoA => chenodeoxycholoyl-CoA + propionyl-CoA(4-) | mitochondrion | 2.3.1.154 | HGNC:10606 | -
RE1835 | chenodeoxycholoyl-CoA => chenodeoxycholate | mitochondrion | 3.1.2.2 | HGNC:18431 or HGNC:24157 | -
RE1835 | chenodeoxycholate => chenodeoxycholoyl-CoA | mitochondrion | 3.1.2.2 | HGNC:18431 or HGNC:24157 | -
RE2649 | propionyl-CoA(4-) => propionate | mitochondrion | 3.1.2.2 | HGNC:18431 or HGNC:24157 | -
RE2112 | Cholate c => deoxycholate | endoplasmic reticulum | - | HGNC:2651 | -
RE2635 | deoxycholate => deoxycholoyl-CoA(4-) | endoplasmic reticulum | 6.2.1.7 | HGNC:10999 | -
RE2635 | deoxycholoyl-CoA(4-) => deoxycholate | endoplasmic reticulum | 6.2.1.7 | HGNC:10999 | -
RE2632 | 7alpha,26-dihydroxycholesterol => 3beta,7alpha-dihydroxy-5-cholestenoate | mitochondrion | - | HGNC:2605 | -
RE2636 | lithocholate => deoxycholate | endoplasmic reticulum | - | HGNC:2653 and HGNC:9208 | -
aldo-keto reductase family 1, member C4 (chlordecone reductase; 3-alpha hydroxysteroid dehydrogenase, type I; dihydrodiol dehydrogenase 4) | 7alpha-hydroxy-5beta-cholestan-3-one => 5beta-cholestane-3alpha,7alpha-diol | cytoplasm | 1.1.1.50 | HGNC:387 | -
3alpha,7alpha-Dihydroxy-5beta-cholestane:NADP+ oxidoreductase (B-specific); 3alpha,7alpha-Dihydroxy-5beta-cholestane:NADP+ oxidoreductase Bile acid biosynthesis EC:1.1.1.50 | 5beta-cholestane-3alpha,7alpha-diol => 7alpha-hydroxy-5beta-cholestan-3-one | cytoplasm | 1.1.1.50 | HGNC:387 | -
3alpha,7alpha-Dihydroxy-5beta-cholestane:NADP+ oxidoreductase (B-specific); 3alpha,7alpha-Dihydroxy-5beta-cholestane:NADP+ oxidoreductase Bile acid biosynthesis EC:1.1.1.50 | 7alpha-hydroxy-5beta-cholestan-3-one => 5beta-cholestane-3alpha,7alpha-diol | cytoplasm | 1.1.1.50 | HGNC:387 | -
RE1826 | 5beta-cholestane-3alpha,7alpha-diol => 5beta-cholestane-3alpha,7alpha,27-triol | cytoplasm | - | - | -
RE1804 | 5beta-cholestane-3alpha,7alpha,27-triol => 3alpha,7alpha-dihydroxy-5beta-cholestan-26-al | cytoplasm | - | - | -
3alpha,7alpha-Dihydroxy-5beta-cholestan-26-al:NAD+ oxidoreductase Bile acid biosynthesis EC:1.2.1.3 | 3alpha,7alpha-dihydroxy-5beta-cholestan-26-al => 3alpha,7alpha-dihydroxy-5beta-cholestan-26-oic acid | cytoplasm | 1.2.1.3 | HGNC:403 or HGNC:407 or HGNC:412 or HGNC:877 | -
3alpha,7alpha-Dihydroxy-5beta-cholestan-26-al:NAD+ oxidoreductase Bile acid biosynthesis EC:1.2.1.3 | 3alpha,7alpha-dihydroxy-5beta-cholestan-26-oic acid => 3alpha,7alpha-dihydroxy-5beta-cholestan-26-al | cytoplasm | 1.2.1.3 | HGNC:403 or HGNC:407 or HGNC:412 or HGNC:877 | -
RE1807 | 3alpha,7alpha-dihydroxy-5beta-cholestan-26-al => 3alpha,7alpha-dihydroxy-5beta-cholestan-26-oic acid | cytoplasm | - | - | -
RE1807 | 3alpha,7alpha-dihydroxy-5beta-cholestan-26-oic acid => 3alpha,7alpha-dihydroxy-5beta-cholestan-26-al | cytoplasm | - | - | -
alcohol dehydrogenase Bile acid biosynthesis EC:1.1.1.1 | 3alpha,7alpha-dihydroxy-5beta-cholestan-26-al => 5beta-cholestane-3alpha,7alpha,26-triol | cytoplasm | 1.1.1.1 | (HGNC:249 and HGNC:250 and HGNC:251) or HGNC:252 or HGNC:253 or HGNC:255 or HGNC:256 | -
alcohol dehydrogenase Bile acid biosynthesis EC:1.1.1.1 | 5beta-cholestane-3alpha,7alpha,26-triol => 3alpha,7alpha-dihydroxy-5beta-cholestan-26-al | cytoplasm | 1.1.1.1 | (HGNC:249 and HGNC:250 and HGNC:251) or HGNC:252 or HGNC:253 or HGNC:255 or HGNC:256 | -
RE1804 | 3alpha,7alpha-dihydroxy-5beta-cholestan-26-al => 5beta-cholestane-3alpha,7alpha,27-triol | cytoplasm | - | - | -
aldo-keto reductase family 1, member D1 (delta 4-3-ketosteroid-5-beta-reductase) | 7alpha-hydroxycholest-4-en-3-one => 7alpha-hydroxy-5beta-cholestan-3-one | cytoplasm | 1.3.99.6 | HGNC:388 | -
alpha-methylacyl-CoA racemase | (25R)-3alpha,7alpha,12alpha-trihydroxy-5beta-cholestan-26-oyl-CoA(4-) => (25S)-3alpha,7alpha,12alpha-trihydroxy-5beta-cholestanoyl-CoA | endoplasmic reticulum | 5.1.99.4 | HGNC:451 | -
Very-long-chain-fatty-acid-CoA ligase | 3alpha,7alpha,12alpha-trihydroxy-5beta-cholestan-26-oic acid => (25R)-3alpha,7alpha,12alpha-trihydroxy-5beta-cholestan-26-oyl-CoA(4-) | endoplasmic reticulum | 6.2.1.7 | HGNC:10996 | -
RE1796 | 20-hydroxycholesterol => 7alpha-hydroxycholest-4-en-3-one | cytoplasm | 5.3.3.1 | - | -
RE1796 | 7alpha-hydroxycholest-4-en-3-one => 20-hydroxycholesterol | cytoplasm | 5.3.3.1 | - | -
RE1803 | 26-hydroxycholesterol => 7alpha,26-dihydroxycholesterol | cytoplasm | 1.14.13.17 | - | -
RE2632 | 7alpha,26-dihydroxycholesterol => 3beta,7alpha-dihydroxy-5-cholestenoate | cytoplasm | - | - | -
RE1829 | 3beta,7alpha-dihydroxy-5-cholestenoate => 7alpha-hydroxy-3-oxo-4-cholestenoic acid anion | cytoplasm | - | - | -
RE1829 | 7alpha-hydroxy-3-oxo-4-cholestenoic acid anion => 3beta,7alpha-dihydroxy-5-cholestenoate | cytoplasm | - | - | -
RE1827 | 26-hydroxycholesterol => 3beta-hydroxy-5-cholestenal | cytoplasm | - | - | -
RE1830 | 3beta-hydroxy-5-cholestenal => 3beta-hydroxy-5-cholestene-27-oate | cytoplasm | - | - | -
RE1828 | 3beta-hydroxy-5-cholestene-27-oate => 3beta,7alpha-dihydroxy-5-cholestenoate | cytoplasm | - | - | -
RE1830 | 3beta-hydroxy-5-cholestene-27-oate => 3beta-hydroxy-5-cholestenal | cytoplasm | - | - | -
RE1827 | 3beta-hydroxy-5-cholestenal => 26-hydroxycholesterol | cytoplasm | - | - | -
RE1834 | choloyl-CoA(4-) => Cholate c | mitochondrion | 3.1.2.2 | HGNC:18431 or HGNC:24157 | -
RE1834 | Cholate c => choloyl-CoA(4-) | mitochondrion | 3.1.2.2 | HGNC:18431 or HGNC:24157 | -
RE2633 | 5beta-cholestane-3alpha,7alpha,12alpha,24S,25-pentol => 3alpha,7alpha,12alpha,25-tetrahydroxy-5beta-cholestane-24-one | cytoplasm | - | - | -
RE2633 | 3alpha,7alpha,12alpha,25-tetrahydroxy-5beta-cholestane-24-one => 5beta-cholestane-3alpha,7alpha,12alpha,24S,25-pentol | cytoplasm | - | - | -
RE3346 | 3alpha,7alpha,12alpha-trihydroxy-5beta-cholestan-26-oic acid => 3alpha,7alpha,12alpha-trihydroxy-5beta-cholestan-26-al | endoplasmic reticulum | 1.2.1.3 | HGNC:403 or HGNC:405 | -
RE3346 | 3alpha,7alpha,12alpha-trihydroxy-5beta-cholestan-26-al => 3alpha,7alpha,12alpha-trihydroxy-5beta-cholestan-26-oic acid | endoplasmic reticulum | 1.2.1.3 | HGNC:403 or HGNC:405 | -

Genes: HGNC:120, HGNC:387, HGNC:388, HGNC:451, HGNC:932, HGNC:1907, HGNC:5213, HGNC:18324, HGNC:2605, HGNC:2615, HGNC:9208, HGNC:2651, HGNC:2596, HGNC:2653, HGNC:10606, HGNC:10996, HGNC:10999, HGNC:4378, HGNC:403, HGNC:407, HGNC:412, HGNC:877, HGNC:82, HGNC:121, HGNC:119, HGNC:249, HGNC:250, HGNC:251, HGNC:252, HGNC:253, HGNC:255, HGNC:256, HGNC:5217, HGNC:5218, HGNC:2640, HGNC:15919, HGNC:33128, HGNC:33159, HGNC:18431, HGNC:24157, HGNC:19748, HGNC:405, HGNC:404

Subsystem: Bile acid synthesis